One subsystem of EMBL GEMs Anaerococcus tetradius ATCC 35098, a genome-scale metabolic model of Anaerococcus tetradius ATCC 35098: 31 reactions and 13 genes.
The model file names no subsystems; reactions are grouped by the subsystem or pathway that their identifiers have in BiGG, VMH, KEGG or MetaCyc, so a group may be only a fragment of its pathway.

1. Acetoacetate transport via proton symport
   Acetoacetate [extracellular space] + H+ [extracellular space] <=> Acetoacetate [cytosol] + H+ [cytosol]

2. Acetaldehyde reversible transport
   Acetaldehyde [extracellular space] <=> Acetaldehyde [cytosol]
   Genes: none (spontaneous)

3. N-acetyl-D-mannosamine transport via PTS
   Phosphoenolpyruvate [cytosol] + N-Acetyl-D-mannosamine [extracellular space] => N-Acetyl-D-mannosamine 6-phosphate [cytosol] + Pyruvate [cytosol]
   Genes: WP_004836040.1 and WP_004836041.1 and WP_004837617.1 and WP_004837618.1 and WP_004837619.1

4. L alanine reversible transport via proton symport
   L-Alanine [extracellular space] + H+ [extracellular space] <=> L-Alanine [cytosol] + H+ [cytosol]
   Genes: WP_004836599.1 or WP_004836759.1 or WP_004837540.1

5. Alanine-Sodium symporter
   L-Alanine [extracellular space] + Sodium [extracellular space] => L-Alanine [cytosol] + Sodium [cytosol]
   Genes: WP_004836599.1

6. Aspartate transport via proton symport (2 H)
   L-Aspartate [extracellular space] + 2 H+ [extracellular space] => L-Aspartate [cytosol] + 2 H+ [cytosol]
   Genes: WP_004835851.1

7. Benzoate transport (diffusion)
   Benzoate [extracellular space] <=> Benzoate [cytosol]
   Genes: none (spontaneous)

8. Lysine/Cadaverine antiporter
   1,5-Diaminopentane [cytosol] + H+ [extracellular space] + L-Lysine [extracellular space] => H+ [cytosol] + L-Lysine [cytosol] + 1,5-Diaminopentane [extracellular space]

9. Choline transport via proton symport
   Choline [extracellular space] + H+ [extracellular space] <=> Choline [cytosol] + H+ [cytosol]

10. CO2 transporter via diffusion
   CO2 [extracellular space] <=> CO2 [cytosol]
   Genes: none (spontaneous)

11. Ethanolamine transport via diffusion  extracellular
   Ethanolamine [extracellular space] <=> Ethanolamine [cytosol]

12. Fructose transport via PEP:Pyr PTS (f6p generating)
   Phosphoenolpyruvate [cytosol] + D-Fructose [extracellular space] => D-Fructose 6-phosphate [cytosol] + Pyruvate [cytosol]
   Genes: WP_004836040.1 and WP_004836041.1 and WP_004837617.1 and WP_004837618.1 and WP_004837619.1

13. Fumarate transport via proton symport (2 H)
   Fumarate [extracellular space] + 2 H+ [extracellular space] => Fumarate [cytosol] + 2 H+ [cytosol]
   Genes: WP_004835851.1

14. Glyceraldehyde facilitated diffusion
   D-Glyceraldehyde [extracellular space] <=> D-Glyceraldehyde [cytosol]
   Genes: WP_004836794.1

15. Glycerol transport via channel
   Glycerol [cytosol] <=> Glycerol [extracellular space]
   Genes: WP_004836794.1

16. Glycine reversible transport via proton symport
   Glycine [extracellular space] + H+ [extracellular space] <=> Glycine [cytosol] + H+ [cytosol]
   Genes: WP_004836599.1 or WP_004836759.1

17. Guanosine transport in via proton symport
   Guanosine [extracellular space] + H+ [extracellular space] => Guanosine [cytosol] + H+ [cytosol]

18. H2O transport via diffusion
   H2O [extracellular space] <=> H2O [cytosol]
   Genes: none (spontaneous)

19. H2St
   Hydrogen sulfide [extracellular space] <=> Hydrogen sulfide [cytosol]
   Genes: none (spontaneous)

20. Potassium reversible transport  via proton symport
   H+ [extracellular space] + Potassium [extracellular space] => H+ [cytosol] + Potassium [cytosol]
   Genes: WP_004836983.1 or WP_004837529.1

21. Malate transport via proton symport (2 H)
   2 H+ [extracellular space] + L-Malate [extracellular space] => 2 H+ [cytosol] + L-Malate [cytosol]
   Genes: WP_004835851.1

22. Nicotinic acid transport
   Nicotinate [extracellular space] => Nicotinate [cytosol]

23. Sodium proton antiporter  HNA is 11
   Sodium [cytosol] + H+ [extracellular space] => H+ [cytosol] + Sodium [extracellular space]
   Genes: WP_004836705.1

24. Ammonia reversible transport
   Ammonium [extracellular space] <=> Ammonium [cytosol]
   Genes: none (spontaneous)

25. O2 transport  diffusion
   O2 [extracellular space] <=> O2 [cytosol]
   Genes: none (spontaneous)

26. Pantothenate sodium symporter
   Sodium [extracellular space] + (R)-Pantothenate [extracellular space] <=> Sodium [cytosol] + (R)-Pantothenate [cytosol]

27. Spermidine transport out via proton antiport
   Spermidine [cytosol] + H+ [extracellular space] => H+ [cytosol] + Spermidine [extracellular space]

28. Succinate transport via proton symport (2 H)
   2 H+ [extracellular space] + Succinate [extracellular space] => 2 H+ [cytosol] + Succinate [cytosol]
   Genes: WP_004835851.1

29. Succinate transport via proton symport
   H+ [extracellular space] + Succinate [extracellular space] <=> H+ [cytosol] + Succinate [cytosol]

30. Thiamine transport in via proton symport
   H+ [extracellular space] + Thiamin [extracellular space] => H+ [cytosol] + Thiamin [cytosol]

31. Urea transport via facilitate diffusion
   Urea [extracellular space] <=> Urea [cytosol]
   Genes: WP_004836794.1

Genes: WP_004836040.1, WP_004836041.1, WP_004837617.1, WP_004837618.1, WP_004837619.1, WP_004836599.1, WP_004836759.1, WP_004837540.1, WP_004835851.1, WP_004836794.1, WP_004836983.1, WP_004837529.1, WP_004836705.1

Subsystem: Transport, extracellular